Gut microbiome atlas model msp_0017: Ether lipid metabolism
Organism: Roseburia intestinalis (metagenomic species pangenome msp_0017)
3 reactions.
The model file names no subsystems; reactions are grouped by the subsystem or pathway that their identifiers have in BiGG, VMH, KEGG or MetaCyc, so a group may be only a fragment of its pathway.

1. 1-Alkyl-2-acetyl-sn-glycero-3-phosphocholine acetohydrolase (rxn03077), EC 3.1.1.47
   H2O + 2-Acetyl-1-alkyl-sn-glycero-3-phosphocholine => Acetate + H+ + 1-Alkyl-sn-glycero-3-phosphocholine  (cytosol)

2. Acetyl-CoA:1-alkyl-sn-glycero-3-phosphate 2-O-acetyltransferase (rxn06664), EC 2.3.1.51
   Acyl-CoA + 1-Alkyl-sn-glycero-3-phosphate => CoA + 2-Acyl-1-alkyl-sn-glycero-3-phosphate  (cytosol)

3. rxn07262, EC 3.1.4.4
   H2O + H+ + Plasmenylethanolamine => Aminoethanol + 2-Acyl-1-(1-alkenyl)-sn-glycero-3-phosphate  (cytosol)